# Porphyrin metabolism - Bacillus velezensis CAU B946
KEGG pathway baq00860
Organism: Bacillus velezensis CAU B946 (Prokaryotes > Bacteria > Bacilli > Bacillus)
The steps and any description are KEGG's general ones. This genome's genes are matched to them by orthology.
Class: Metabolism > Metabolism of cofactors and vitamins

Heme biosynthesis, bacteria, glutamyl-tRNA => coproporphyrin III => heme (module M00926, complete in this genome)
1) L-Glutamyl-tRNA(Glu) => (S)-4-Amino-5-oxopentanoate. L-Glutamyl-tRNA(Glu) + NADPH + H+ <=> (S)-4-Amino-5-oxopentanoate + tRNA(Glu) + NADP+ (R04109, EC 1.2.1.70). Catalysed by glutamyl-tRNA reductase: hemA (BACAU_2540).
2) (S)-4-Amino-5-oxopentanoate => 5-Aminolevulinate. 5-Aminolevulinate <=> (S)-4-Amino-5-oxopentanoate (R02272, EC 5.4.3.8). Catalysed by glutamate-1-semialdehyde 2,1-aminomutase: hemL1 (BACAU_0855), hemL3 (BACAU_2535).
3) 5-Aminolevulinate => Porphobilinogen. 2 5-Aminolevulinate <=> Porphobilinogen + 2 H2O (R00036, EC 4.2.1.24). Catalysed by porphobilinogen synthase: hemB (BACAU_2536).
4) Porphobilinogen => Hydroxymethylbilane. 4 Porphobilinogen + H2O <=> Hydroxymethylbilane + 4 Ammonia (R00084, EC 2.5.1.61). Catalysed by hydroxymethylbilane synthase: hemC (BACAU_2538).
5) Hydroxymethylbilane => Uroporphyrinogen III. Hydroxymethylbilane <=> Uroporphyrinogen III + H2O (R03165, EC 4.2.1.75). Catalysed by uroporphyrinogen-III synthase: hemD1 (BACAU_1183), hemD3 (BACAU_2537); uroporphyrinogen III methyltransferase / synthase: nasF (BACAU_0292).
6) Uroporphyrinogen III => Coproporphyrinogen III. Uroporphyrinogen III <=> Coproporphyrinogen III + 4 CO2 (R03197, EC 4.1.1.37). Catalysed by uroporphyrinogen decarboxylase: hemE (BACAU_0996).
7) Coproporphyrinogen III => Coproporphyrin III. Coproporphyrinogen III + 3 Oxygen <=> Coproporphyrin III + 3 Hydrogen peroxide (R04178, EC 1.3.3.15). Catalysed by protoporphyrinogen/coproporphyrinogen III oxidase: hemY (BACAU_0998).
8) Coproporphyrin III => Fe-coproporphyrin III. Fe-coproporphyrin III + 2 H+ <=> Coproporphyrin III + Fe2+ (R11329, EC 4.99.1.9). Catalysed by protoporphyrin/coproporphyrin ferrochelatase: hemH (BACAU_0997).
9) Fe-coproporphyrin III => Heme. Fe-coproporphyrin III + 2 Hydrogen peroxide <=> Heme + 2 CO2 + 4 H2O (R11522, EC 1.3.98.5). Catalysed by hydrogen peroxide-dependent heme synthase: ywfI (BACAU_3515).

Siroheme biosynthesis, glutamyl-tRNA => siroheme (module M00846, complete in this genome)
1) L-Glutamyl-tRNA(Glu) => (S)-4-Amino-5-oxopentanoate. Reaction R04109 (hemA), as in step 1 of module M00926.
2) (S)-4-Amino-5-oxopentanoate => 5-Aminolevulinate. Reaction R02272 (hemL1, hemL3), as in step 2 of module M00926.
3) 5-Aminolevulinate => Porphobilinogen. Reaction R00036 (hemB), as in step 3 of module M00926.
4) Porphobilinogen => Hydroxymethylbilane. Reaction R00084 (hemC), as in step 4 of module M00926.
5) Hydroxymethylbilane => Uroporphyrinogen III. Reaction R03165 (hemD1, hemD3, nasF), as in step 5 of module M00926.
6) Uroporphyrinogen III => Precorrin 2. 2 S-Adenosyl-L-methionine + Uroporphyrinogen III <=> 2 S-Adenosyl-L-homocysteine + Precorrin 2 (R03194, EC 2.1.1.107). Catalysed by uroporphyrin-III C-methyltransferase: cysG (BACAU_1515); uroporphyrinogen III methyltransferase / synthase: nasF.
7) Precorrin 2 => Sirohydrochlorin. Precorrin 2 + NAD+ <=> Sirohydrochlorin + NADH + H+ (R03947, EC 1.3.1.76). Catalysed by precorrin-2 dehydrogenase: ylnF (BACAU_1517).
8) Sirohydrochlorin => Siroheme. Siroheme + 2 H+ <=> Fe2+ + Sirohydrochlorin (R02864, EC 4.99.1.4). Catalysed by sirohydrochlorin ferrochelatase: sirB (BACAU_1516).

Heme biosynthesis, plants and bacteria, glutamate => heme (module M00121, partly present)
1) L-Glutamate => L-Glutamyl-tRNA(Glu). Reaction R05578. No gene is listed for this step.
2) L-Glutamyl-tRNA(Glu) => (S)-4-Amino-5-oxopentanoate. Reaction R04109 (hemA), as in step 1 of module M00926.
3) (S)-4-Amino-5-oxopentanoate => 5-Aminolevulinate. Reaction R02272 (hemL1, hemL3), as in step 2 of module M00926.
4) 5-Aminolevulinate => Porphobilinogen. Reaction R00036 (hemB), as in step 3 of module M00926.
5) Porphobilinogen => Hydroxymethylbilane. Reaction R00084 (hemC), as in step 4 of module M00926.
6) Hydroxymethylbilane => Uroporphyrinogen III. Reaction R03165 (hemD1, hemD3, nasF), as in step 5 of module M00926.
7) Uroporphyrinogen III => Coproporphyrinogen III. Reaction R03197 (hemE), as in step 6 of module M00926.
8) Coproporphyrinogen III => Protoporphyrinogen IX. Coproporphyrinogen III + 2 S-Adenosyl-L-methionine <=> Protoporphyrinogen IX + 2 CO2 + 2 L-Methionine + 2 5'-Deoxyadenosine (R06895, EC 1.3.98.3). Catalysed by oxygen-independent coproporphyrinogen III oxidase: hemN1 (BACAU_0965), hemN3 (BACAU_2392).
9) Protoporphyrinogen IX => Protoporphyrin. Protoporphyrinogen IX + 3 Oxygen <=> Protoporphyrin + 3 Hydrogen peroxide (R03222, EC 1.3.3.4). Catalysed by protoporphyrinogen/coproporphyrinogen III oxidase: hemY.
10) Protoporphyrin => Heme. Protoporphyrin + Fe2+ <=> Heme + 2 H+ (R00310, EC 4.98.1.1). Catalysed by protoporphyrin/coproporphyrin ferrochelatase: hemH.

Further reactions
  Cob(II)yrinate a,c diamide => Adenosyl cobyrinate a,c diamide. 2 ATP + 2 Cob(II)yrinate a,c diamide + [Reduced NADPH---hemoprotein reductase] <=> 2 Triphosphate + 2 Adenosyl cobyrinate a,c diamide + [Oxidized NADPH---hemoprotein reductase] (R12184, EC 2.5.1.17). Catalysed by cob(I)alamin adenosyltransferase: yvqK (BACAU_3052).
  Cob(I)yrinate a,c diamide => Adenosyl cobyrinate a,c diamide. Cob(I)yrinate a,c diamide + ATP <=> Adenosyl cobyrinate a,c diamide + Triphosphate (R05220, EC 2.5.1.17). Catalysed by cob(I)alamin adenosyltransferase: yvqK.
  Uroporphyrinogen I => Coproporphyrinogen I. Uroporphyrinogen I <=> Coproporphyrinogen I + 4 CO2 (R04972, EC 4.1.1.37). Catalysed by uroporphyrinogen decarboxylase: hemE.
  Heme => Heme O. Heme + H2O + trans,trans-Farnesyl diphosphate <=> Heme O + Diphosphate (R07411, EC 2.5.1.141). Catalysed by heme o synthase: ctaB1 (BACAU_0819), ctaB3 (BACAU_1445).
  Heme O => Heme A. Heme O + H2O + 2 Acceptor <=> Heme A + 2 Reduced acceptor (R07412, EC 1.17.99.9). Catalysed by heme a synthase: ctaA (BACAU_1444).
  Heme => 5-Oxo-delta-bilirubin + Fe2+. Heme + 5 Reduced acceptor + 4 Oxygen <=> 5-Oxo-delta-bilirubin + Fe2+ + Formaldehyde + 5 Acceptor + 4 H2O (R10468, EC 1.14.99.48). Catalysed by heme oxygenase (staphylobilin-producing): yetG (BACAU_0699).
  Cob(I)alamin => Cobamide coenzyme. ATP + Cob(I)alamin <=> Triphosphate + Cobamide coenzyme (R01492, EC 2.5.1.17). Catalysed by cob(I)alamin adenosyltransferase: yvqK.
  Cobinamide => Adenosyl cobinamide. ATP + Cobinamide <=> Triphosphate + Adenosyl cobinamide (R07268, EC 2.5.1.17). Catalysed by cob(I)alamin adenosyltransferase: yvqK.

Modules complete in this genome
  Siroheme biosynthesis, glutamyl-tRNA => siroheme (M00846)
  Heme biosynthesis, bacteria, glutamyl-tRNA => coproporphyrin III => heme (M00926)
